Tyrosine metabolism - Cutibacterium acnes 6609
KEGG pathway pcn00350
Organism: Cutibacterium acnes 6609 (Prokaryotes > Bacteria > Actinomycetota > Cutibacterium)
Projected from a reference pathway through KEGG orthologs, so not all of it need apply to this organism.
Class: Metabolism > Amino acid metabolism

## Reactions
* L-Tyrosine <=> 3-(4-Hydroxyphenyl)pyruvate. L-Tyrosine + 2-Oxoglutarate <=> 3-(4-Hydroxyphenyl)pyruvate + L-Glutamate (R00734, EC 2.6.1.9). Catalysed by histidinol-phosphate aminotransferase: TIB1ST10_00165, TIB1ST10_05920.
* Tyramine => 4-Hydroxyphenylacetaldehyde. Tyramine + H2O + Oxygen <=> 4-Hydroxyphenylacetaldehyde + Ammonia + Hydrogen peroxide (R02382, EC 1.4.3.4). Catalysed by monoamine oxidase: TIB1ST10_01305.
* Maleylpyruvate <=> 3-Fumarylpyruvate (R03868, EC 5.2.1.4). Catalysed by maleylpyruvate isomerase: TIB1ST10_04165.
* Succinate semialdehyde => Succinate. Succinate semialdehyde + NAD+ + H2O <=> Succinate + NADH + H+ (R00713, EC 1.2.1.16). Catalysed by succinate-semialdehyde dehydrogenase / glutarate-semialdehyde dehydrogenase: TIB1ST10_00390.
* Succinate semialdehyde => Succinate. Succinate semialdehyde + NADP+ + H2O <=> Succinate + NADPH + H+ (R00714, EC 1.2.1.16, 1.2.1.79). Catalysed by succinate-semialdehyde dehydrogenase / glutarate-semialdehyde dehydrogenase: TIB1ST10_00390.
* Dopamine => 3,4-Dihydroxyphenylacetaldehyde. Dopamine + H2O + Oxygen <=> 3,4-Dihydroxyphenylacetaldehyde + Ammonia + Hydrogen peroxide (R04300, EC 1.4.3.4). Catalysed by monoamine oxidase: TIB1ST10_01305.
* 3-Methoxytyramine => 3-Methoxy-4-hydroxyphenylacetaldehyde. 3-Methoxytyramine + H2O + Oxygen <=> 3-Methoxy-4-hydroxyphenylacetaldehyde + Hydrogen peroxide + Ammonia (R04890, EC 1.4.3.4). Catalysed by monoamine oxidase: TIB1ST10_01305.
* L-Noradrenaline => 3,4-Dihydroxymandelaldehyde. L-Noradrenaline + H2O + Oxygen <=> 3,4-Dihydroxymandelaldehyde + Ammonia + Hydrogen peroxide (R02532, EC 1.4.3.4). Catalysed by monoamine oxidase: TIB1ST10_01305.
* L-Normetanephrine => 3-Methoxy-4-hydroxyphenylglycolaldehyde. L-Normetanephrine + H2O + Oxygen <=> 3-Methoxy-4-hydroxyphenylglycolaldehyde + Ammonia + Hydrogen peroxide (R04893, EC 1.4.3.4). Catalysed by monoamine oxidase: TIB1ST10_01305.
* L-Adrenaline => 3,4-Dihydroxymandelaldehyde. L-Adrenaline + H2O + Oxygen <=> 3,4-Dihydroxymandelaldehyde + Methylamine + Hydrogen peroxide (R02919, EC 1.4.3.4). Catalysed by monoamine oxidase: TIB1ST10_01305.
* L-Metanephrine => 3-Methoxy-4-hydroxyphenylglycolaldehyde. L-Metanephrine + H2O + Oxygen <=> 3-Methoxy-4-hydroxyphenylglycolaldehyde + Hydrogen peroxide + Methylamine (R04894, EC 1.4.3.4). Catalysed by monoamine oxidase: TIB1ST10_01305.
* 3,4-Dihydroxyphenylethyleneglycol <=> 3,4-Dihydroxymandelaldehyde. 3,4-Dihydroxyphenylethyleneglycol + NAD+ <=> 3,4-Dihydroxymandelaldehyde + NADH + H+ (R04880, EC 1.1.1.1). Catalysed by alcohol dehydrogenase, propanol-preferring: TIB1ST10_02780.
